A KEGG organism pathway
Organism: Roseovarius faecimaris (Prokaryotes > Bacteria > Alphaproteobacteria > Roseovarius)
Genes are placed on KEGG's reference pathway by orthology. The organism may not use every step.

Reactions:
- Sulfate => Adenylyl sulfate. ATP + Sulfate <=> Diphosphate + Adenylyl sulfate (R00529, EC 2.7.7.4). Catalysed by sulfate adenylyltransferase: EI983_03670.
- 3'-Phosphoadenylyl sulfate => Sulfite. Thioredoxin + 3'-Phosphoadenylyl sulfate <=> Thioredoxin disulfide + Sulfite + Adenosine 3',5'-bisphosphate (R02021, EC 1.8.4.8). Catalysed by phosphoadenosine phosphosulfate reductase: EI983_10500.
- Sulfite => Hydrogen sulfide. Hydrogen sulfide + 3 NADP+ + 3 H2O <=> Sulfite + 3 NADPH + 3 H+ (R00858, EC 1.8.1.2). Catalysed by sulfite reductase (NADPH) hemoprotein beta-component: EI983_10495.
- Thiosulfate => Sulfate. Thiosulfate + 5 H2O + 8 Ferricytochrome c <=> 2 Sulfate + 8 Ferrocytochrome c + 10 H+ (R10151). Catalysed by L-cysteine S-thiosulfotransferase: soxA (EI983_17035); L-cysteine S-thiosulfotransferase: soxX (EI983_17050); S-sulfosulfanyl-L-cysteine sulfohydrolase: soxB (EI983_17030); sulfane dehydrogenase subunit SoxC: soxC (EI983_17025); sulfur-oxidizing protein SoxY: soxY (EI983_17045); sulfur-oxidizing protein SoxZ: soxZ (EI983_17040); S-disulfanyl-L-cysteine oxidoreductase SoxD: EI983_17020.
- Hydrogen sulfide => Sulfur. Hydrogen sulfide + 2 Ferricytochrome c <=> Sulfur + 2 Ferrocytochrome c + 2 H+ (R09499, EC 1.8.2.3). Catalysed by sulfide dehydrogenase [flavocytochrome c] flavoprotein chain: EI983_17010.
- Hydrogen sulfide => L-Cysteine. O-Acetyl-L-serine + Hydrogen sulfide <=> L-Cysteine + Acetate (R00897, EC 2.5.1.47). Catalysed by cysteine synthase: cysK (EI983_02260), EI983_08595, EI983_18035.

The pathway described above: Sulfur cycle - Roseovarius faecimaris
KEGG pathway rom01320
Class: Pathway map

Sulfur is one of the six most common chemical elements CHNOPS that constitute living organisms. This map shows a biogeochemical cycle of sulfur compounds and how different microorganisms are responsible for chemical transformations under different environments including atmospheric, hydrospheric and lithospheric environments. Details of chemical reactions and responsible enzymes are shown in map00920 for Sulfur metabolism. Here chemical transformations are represented by KEGG modules, including sulfur reduction from elemental sulfur to hydrogen sulfide by sulfur-reducing bacteria and archaea, sulfide oxidation from hydrogen sulfide to elemental sulfur by sulfur-oxidizing phototrophs, sulfur oxidataion from thiosulfate to sulfate by sulfur-oxidizing chemotrophs, dissimilatory sulfate reduction by sulfate-reducing bacteria and archaea, and assimilatory sulfate reduction by both prokaryotes and eukaryotes excluding animals.

Modules complete in this genome:
- Cysteine biosynthesis, serine => cysteine (M00021)
- Sulfur oxidation, SOX system, thiosulfate => sulfate (M00595)
